One subsystem of ecModel_batch (SysBioChalmers/EnzymeConstrained_humanModels), a genome-scale metabolic model of Homo sapiens: 59 reactions and 11 genes.

- (10Z)-heptadecenoyl-CoA + 7 CoA + 6 FAD + 7 H2O + 7 NAD+ → 7 acetyl-CoA + 6 FADH2 + 7 H+ + 7 NADH + propanoyl-CoA in the mitochondria. HMR 3396, no gene assigned.
- 9-heptadecenoyl-CoA + 7 CoA + 6 FAD + 7 H2O + 7 NAD+ → 7 acetyl-CoA + 6 FADH2 + 7 H+ + 7 NADH + propanoyl-CoA in the mitochondria. HMR 3397, no gene assigned.
- FAD + heneicosanoyl-CoA → pmet_HMR_3170 in the mitochondria. (arm), encoded by ACADVL or ACADM or ACAD9.
- 6.825e-06 prot_P49748 [extracellular] + pmet_HMR_3170 [mitochondria] → (2E)-heneicosenoyl-CoA [mitochondria] + FADH2 [mitochondria]. (No1), encoded by ACADVL.
- (2E)-heneicosenoyl-CoA [mitochondria] + H2O [mitochondria] + 4.9017e-08 prot_P30084 [extracellular] + 4.9017e-08 prot_P40939 [extracellular] + 4.9017e-08 prot_Q08426 [extracellular] → 3-hydroxyheneicosanoyl-CoA [mitochondria]. (No1), encoded by HADHA and EHHADH and ECHS1.
- 3-hydroxyheneicosanoyl-CoA [mitochondria] + NAD+ [mitochondria] + 1.5288e-07 prot_P40939 [extracellular] + 1.5288e-07 prot_Q16836 [extracellular] + 1.5288e-07 prot_Q99714 [extracellular] → 3-oxoheneicosanoyl-CoA [mitochondria] + H+ [mitochondria] + NADH [mitochondria]. (No1), encoded by HSD17B10 and HADHA and HADH.
- 3-oxoheneicosanoyl-CoA [mitochondria] + CoA [mitochondria] + 1.8769e-05 prot_P40939 [extracellular] + 1.8769e-05 prot_P42765 [extracellular] + 1.8769e-05 prot_P55084 [extracellular] → acetyl-CoA [mitochondria] + nonadecanoyl-CoA [mitochondria]. (No1), encoded by HADHA and HADHB and ACAA2.
- FAD + nonadecanoyl-CoA → pmet_HMR_3174 in the mitochondria. (arm), encoded by ACADVL or ACADM or ACAD9.
- 6.825e-06 prot_P49748 [extracellular] + pmet_HMR_3174 [mitochondria] → (2E)-nonadecenoyl-CoA [mitochondria] + FADH2 [mitochondria]. (No1), encoded by ACADVL.
- (2E)-nonadecenoyl-CoA [mitochondria] + H2O [mitochondria] + 4.9017e-08 prot_P30084 [extracellular] + 4.9017e-08 prot_P40939 [extracellular] + 4.9017e-08 prot_Q08426 [extracellular] → 3-hydroxynonadecanoyl-CoA [mitochondria]. (No1), encoded by HADHA and EHHADH and ECHS1.
- 3-hydroxynonadecanoyl-CoA [mitochondria] + NAD+ [mitochondria] + 1.5288e-07 prot_P40939 [extracellular] + 1.5288e-07 prot_Q16836 [extracellular] + 1.5288e-07 prot_Q99714 [extracellular] → 3-oxononadecanoyl-CoA [mitochondria] + H+ [mitochondria] + NADH [mitochondria]. (No1), encoded by HSD17B10 and HADHA and HADH.
- 3-oxononadecanoyl-CoA [mitochondria] + CoA [mitochondria] + 1.8769e-05 prot_P40939 [extracellular] + 1.8769e-05 prot_P42765 [extracellular] + 1.8769e-05 prot_P55084 [extracellular] → acetyl-CoA [mitochondria] + heptadecanoyl-CoA [mitochondria]. (No1), encoded by HADHA and HADHB and ACAA2.
- FAD + heptadecanoyl-CoA → pmet_HMR_3178 in the mitochondria. (arm), encoded by ACADVL or ACADM or ACAD9.
- 6.825e-06 prot_P49748 [extracellular] + pmet_HMR_3178 [mitochondria] → (2E)-heptadecenoyl-CoA [mitochondria] + FADH2 [mitochondria]. (No1), encoded by ACADVL.
- (2E)-heptadecenoyl-CoA [mitochondria] + H2O [mitochondria] + 4.9017e-08 prot_P30084 [extracellular] + 4.9017e-08 prot_P40939 [extracellular] + 4.9017e-08 prot_Q08426 [extracellular] → 3-hydroxyheptadecanoyl-CoA [mitochondria]. (No1), encoded by HADHA and EHHADH and ECHS1.
- 3-hydroxyheptadecanoyl-CoA [mitochondria] + NAD+ [mitochondria] + 1.5288e-07 prot_P40939 [extracellular] + 1.5288e-07 prot_Q16836 [extracellular] + 1.5288e-07 prot_Q99714 [extracellular] → 3-oxoheptadecanoyl-CoA [mitochondria] + H+ [mitochondria] + NADH [mitochondria]. (No1), encoded by HSD17B10 and HADHA and HADH.
- 3-oxoheptadecanoyl-CoA [mitochondria] + CoA [mitochondria] + 1.8769e-05 prot_P40939 [extracellular] + 1.8769e-05 prot_P42765 [extracellular] + 1.8769e-05 prot_P55084 [extracellular] → acetyl-CoA [mitochondria] + pentadecanoyl-CoA [mitochondria]. (No1), encoded by HADHA and HADHB and ACAA2.
- FAD + pentadecanoyl-CoA → pmet_HMR_3182 in the mitochondria. (arm), encoded by ACADVL or ACADM or ACAD9.
- 6.825e-06 prot_P49748 [extracellular] + pmet_HMR_3182 [mitochondria] → (2E)-pentadecenoyl-CoA [mitochondria] + FADH2 [mitochondria]. (No1), encoded by ACADVL.
- (2E)-pentadecenoyl-CoA [mitochondria] + H2O [mitochondria] + 4.9017e-08 prot_P30084 [extracellular] + 4.9017e-08 prot_P40939 [extracellular] + 4.9017e-08 prot_Q08426 [extracellular] → 3-hydroxypentadecanoyl-CoA [mitochondria]. (No1), encoded by HADHA and EHHADH and ECHS1.
- 3-hydroxypentadecanoyl-CoA [mitochondria] + NAD+ [mitochondria] + 1.5288e-07 prot_P40939 [extracellular] + 1.5288e-07 prot_Q16836 [extracellular] + 1.5288e-07 prot_Q99714 [extracellular] → 3-oxopentadecanoyl-CoA [mitochondria] + H+ [mitochondria] + NADH [mitochondria]. (No1), encoded by HSD17B10 and HADHA and HADH.
- 3-oxopentadecanoyl-CoA [mitochondria] + CoA [mitochondria] + 1.8769e-05 prot_P40939 [extracellular] + 1.8769e-05 prot_P42765 [extracellular] + 1.8769e-05 prot_P55084 [extracellular] → acetyl-CoA [mitochondria] + tridecanoyl-CoA [mitochondria]. (No1), encoded by HADHA and HADHB and ACAA2.
- FAD + tridecanoyl-CoA → pmet_HMR_3186 in the mitochondria. (arm), encoded by ACADVL or ACADM or ACAD9.
- 6.825e-06 prot_P49748 [extracellular] + pmet_HMR_3186 [mitochondria] → (2E)-tridecenoyl-CoA [mitochondria] + FADH2 [mitochondria]. (No1), encoded by ACADVL.
- (2E)-tridecenoyl-CoA [mitochondria] + H2O [mitochondria] + 4.9017e-08 prot_P30084 [extracellular] + 4.9017e-08 prot_P40939 [extracellular] + 4.9017e-08 prot_Q08426 [extracellular] → 3-hydroxytridecanoyl-CoA [mitochondria]. (No1), encoded by HADHA and EHHADH and ECHS1.
- 3-hydroxytridecanoyl-CoA [mitochondria] + NAD+ [mitochondria] + 1.5288e-07 prot_P40939 [extracellular] + 1.5288e-07 prot_Q16836 [extracellular] + 1.5288e-07 prot_Q99714 [extracellular] → 3-oxotridecanoyl-CoA [mitochondria] + H+ [mitochondria] + NADH [mitochondria]. (No1), encoded by HSD17B10 and HADHA and HADH.
- 3-oxotridecanoyl-CoA [mitochondria] + CoA [mitochondria] + 1.8769e-05 prot_P40939 [extracellular] + 1.8769e-05 prot_P42765 [extracellular] + 1.8769e-05 prot_P55084 [extracellular] → acetyl-CoA [mitochondria] + undecanoyl-CoA [mitochondria]. (No1), encoded by HADHA and HADHB and ACAA2.
- FAD + undecanoyl-CoA → pmet_HMR_3190 in the mitochondria. (arm), encoded by ACADM or ACAD9.
- 1.4468e-05 prot_P11310 [extracellular] + pmet_HMR_3190 [mitochondria] → (2E)-undecenoyl-CoA [mitochondria] + FADH2 [mitochondria]. (No1), encoded by ACADM.
- (2E)-undecenoyl-CoA [mitochondria] + H2O [mitochondria] + 4.9017e-08 prot_P30084 [extracellular] + 4.9017e-08 prot_P40939 [extracellular] + 4.9017e-08 prot_Q08426 [extracellular] → 3-hydroxyundecanoyl-CoA [mitochondria]. (No1), encoded by HADHA and EHHADH and ECHS1.
- 3-hydroxyundecanoyl-CoA [mitochondria] + NAD+ [mitochondria] + 1.5288e-07 prot_P40939 [extracellular] + 1.5288e-07 prot_Q16836 [extracellular] + 1.5288e-07 prot_Q99714 [extracellular] → 3-oxoundecanoyl-CoA [mitochondria] + H+ [mitochondria] + NADH [mitochondria]. (No1), encoded by HSD17B10 and HADHA and HADH.
- 3-oxoundecanoyl-CoA [mitochondria] + CoA [mitochondria] + 1.8769e-05 prot_P40939 [extracellular] + 1.8769e-05 prot_P42765 [extracellular] + 1.8769e-05 prot_P55084 [extracellular] → acetyl-CoA [mitochondria] + nonanoyl-CoA [mitochondria]. (No1), encoded by HADHA and HADHB and ACAA2.
- FAD + nonanoyl-CoA → pmet_HMR_3194 in the mitochondria. (arm), encoded by ACADM or ACAD9.
- 1.4468e-05 prot_P11310 [extracellular] + pmet_HMR_3194 [mitochondria] → (2E)-nonenoyl-CoA [mitochondria] + FADH2 [mitochondria]. (No1), encoded by ACADM.
- (2E)-nonenoyl-CoA [mitochondria] + H2O [mitochondria] + 4.9017e-08 prot_P30084 [extracellular] + 4.9017e-08 prot_P40939 [extracellular] + 4.9017e-08 prot_Q08426 [extracellular] → 3-hydroxynonanoyl-CoA [mitochondria]. (No1), encoded by HADHA and EHHADH and ECHS1.
- 3-hydroxynonanoyl-CoA [mitochondria] + NAD+ [mitochondria] + 1.5288e-07 prot_P40939 [extracellular] + 1.5288e-07 prot_Q16836 [extracellular] + 1.5288e-07 prot_Q99714 [extracellular] → 3-oxononanoyl-CoA [mitochondria] + H+ [mitochondria] + NADH [mitochondria]. (No1), encoded by HSD17B10 and HADHA and HADH.
- 3-oxononanoyl-CoA [mitochondria] + CoA [mitochondria] + 1.8769e-05 prot_P40939 [extracellular] + 1.8769e-05 prot_P42765 [extracellular] + 1.8769e-05 prot_P55084 [extracellular] → acetyl-CoA [mitochondria] + heptanoyl-CoA [mitochondria]. (No1), encoded by HADHA and HADHB and ACAA2.
- FAD + heptanoyl-CoA → pmet_HMR_3198 in the mitochondria. (arm), encoded by ACADM or ACAD9.
- 1.4468e-05 prot_P11310 [extracellular] + pmet_HMR_3198 [mitochondria] → (2E)-heptenoyl-CoA [mitochondria] + FADH2 [mitochondria]. (No1), encoded by ACADM.
- (2E)-heptenoyl-CoA [mitochondria] + H2O [mitochondria] + 4.9017e-08 prot_P30084 [extracellular] + 4.9017e-08 prot_P40939 [extracellular] + 4.9017e-08 prot_Q08426 [extracellular] → 3-hydroxyheptanoyl-CoA [mitochondria]. (No1), encoded by HADHA and EHHADH and ECHS1.
- 3-hydroxyheptanoyl-CoA [mitochondria] + NAD+ [mitochondria] + 1.5288e-07 prot_P40939 [extracellular] + 1.5288e-07 prot_Q16836 [extracellular] + 1.5288e-07 prot_Q99714 [extracellular] → 3-oxoheptanoyl-CoA [mitochondria] + H+ [mitochondria] + NADH [mitochondria]. (No1), encoded by HSD17B10 and HADHA and HADH.
- 3-oxoheptanoyl-CoA [mitochondria] + CoA [mitochondria] + 1.8769e-05 prot_P40939 [extracellular] + 1.8769e-05 prot_P42765 [extracellular] + 1.8769e-05 prot_P55084 [extracellular] → acetyl-CoA [mitochondria] + pentanoyl-CoA [mitochondria]. (No1), encoded by HADHA and HADHB and ACAA2.
- FAD [mitochondria] + pentanoyl-CoA [mitochondria] + 1.1338e-05 prot_P45954 [extracellular] → (2E)-pentenoyl-CoA [mitochondria] + FADH2 [mitochondria]. (No1), encoded by ACADSB.
- (2E)-pentenoyl-CoA [mitochondria] + H2O [mitochondria] + 4.9017e-08 prot_P30084 [extracellular] + 4.9017e-08 prot_P40939 [extracellular] + 4.9017e-08 prot_Q08426 [extracellular] → 3-hydroxypentanoyl-CoA [mitochondria]. (No1), encoded by HADHA and EHHADH and ECHS1.
- 3-hydroxypentanoyl-CoA [mitochondria] + NAD+ [mitochondria] + 1.5288e-07 prot_P40939 [extracellular] + 1.5288e-07 prot_Q16836 [extracellular] + 1.5288e-07 prot_Q99714 [extracellular] → 3-oxopentanoyl-CoA [mitochondria] + H+ [mitochondria] + NADH [mitochondria]. (No1), encoded by HSD17B10 and HADHA and HADH.
- 3-oxopentanoyl-CoA [mitochondria] + CoA [mitochondria] + 1.8769e-05 prot_P40939 [extracellular] + 1.8769e-05 prot_P42765 [extracellular] + 1.8769e-05 prot_P55084 [extracellular] → acetyl-CoA [mitochondria] + propanoyl-CoA [mitochondria]. (No1), encoded by HADHA and HADHB and ACAA2.
- 2.8637e-08 prot_Q9H845 [extracellular] + pmet_HMR_3198 [mitochondria] → (2E)-heptenoyl-CoA [mitochondria] + FADH2 [mitochondria]. (No2), encoded by ACAD9.
- 2.8637e-08 prot_Q9H845 [extracellular] + pmet_HMR_3194 [mitochondria] → (2E)-nonenoyl-CoA [mitochondria] + FADH2 [mitochondria]. (No2), encoded by ACAD9.
- 2.8637e-08 prot_Q9H845 [extracellular] + pmet_HMR_3190 [mitochondria] → (2E)-undecenoyl-CoA [mitochondria] + FADH2 [mitochondria]. (No2), encoded by ACAD9.
- 1.4468e-05 prot_P11310 [extracellular] + pmet_HMR_3186 [mitochondria] → (2E)-tridecenoyl-CoA [mitochondria] + FADH2 [mitochondria]. (No2), encoded by ACADM.
- 2.8637e-08 prot_Q9H845 [extracellular] + pmet_HMR_3186 [mitochondria] → (2E)-tridecenoyl-CoA [mitochondria] + FADH2 [mitochondria]. (No3), encoded by ACAD9.
- 1.4468e-05 prot_P11310 [extracellular] + pmet_HMR_3182 [mitochondria] → (2E)-pentadecenoyl-CoA [mitochondria] + FADH2 [mitochondria]. (No2), encoded by ACADM.
- 2.8637e-08 prot_Q9H845 [extracellular] + pmet_HMR_3182 [mitochondria] → (2E)-pentadecenoyl-CoA [mitochondria] + FADH2 [mitochondria]. (No3), encoded by ACAD9.
- 1.4468e-05 prot_P11310 [extracellular] + pmet_HMR_3178 [mitochondria] → (2E)-heptadecenoyl-CoA [mitochondria] + FADH2 [mitochondria]. (No2), encoded by ACADM.
- 2.8637e-08 prot_Q9H845 [extracellular] + pmet_HMR_3178 [mitochondria] → (2E)-heptadecenoyl-CoA [mitochondria] + FADH2 [mitochondria]. (No3), encoded by ACAD9.
- 1.4468e-05 prot_P11310 [extracellular] + pmet_HMR_3174 [mitochondria] → (2E)-nonadecenoyl-CoA [mitochondria] + FADH2 [mitochondria]. (No2), encoded by ACADM.
- 2.8637e-08 prot_Q9H845 [extracellular] + pmet_HMR_3174 [mitochondria] → (2E)-nonadecenoyl-CoA [mitochondria] + FADH2 [mitochondria]. (No3), encoded by ACAD9.
- 1.4468e-05 prot_P11310 [extracellular] + pmet_HMR_3170 [mitochondria] → (2E)-heneicosenoyl-CoA [mitochondria] + FADH2 [mitochondria]. (No2), encoded by ACADM.
- 2.8637e-08 prot_Q9H845 [extracellular] + pmet_HMR_3170 [mitochondria] → (2E)-heneicosenoyl-CoA [mitochondria] + FADH2 [mitochondria]. (No3), encoded by ACAD9.

Subsystem: Beta oxidation of odd-chain fatty acids (mitochondrial)